ModelinRefCondition_pgp183_6_9_12_c (bgoli/cbmpy-dev), a genome-scale metabolic model of an organism or community that the file does not name: subsystems with one or two reactions
The model file names no subsystems; reactions are grouped by the subsystem or pathway that their identifiers have in BiGG, VMH, KEGG or MetaCyc, so a group may be only a fragment of its pathway.

- ATP + Ammonium + UTP -> ADP + 2 H+ + Phosphate + CTP in the cytosol. CTP synthase (NH3) (EC 6.3.4.2), no gene assigned.
Subsystem: Nucleotide Metabolism

- Undecaprenyl-diphospho-N-acetylmuramoyl-(N-acetylglucosamine)-L-ala-D-glu-meso-2,6-diaminopimeloyl-D-ala-D-ala -> H+ + Peptidoglycan subunit of Synechocystis sp. PCC8603 + Undecaprenyl diphosphate in the cytosol. Peptidoglycan subunit synthesis Synechocystis sp. PCC6803, no gene assigned.
- Peptidoglycan subunit of Synechocystis sp. PCC8603 [cytosol] -> Peptidoglycan subunit of Synechocystis sp. PCC8603 [periplasm]. Flypase, no gene assigned.
Subsystem: Peptidoglycan biosynthesis

- O2 + Pyridoxine <-> Hydrogen peroxide + Pyridoxal in the cytosol. pyridoxine oxidase (EC 1.1.3.12, 1.4.3.5), no gene assigned.
- O2 + Pyridoxine 5'-phosphate <-> Hydrogen peroxide + Pyridoxal 5'-phosphate in the cytosol. pyridoxine 5'-phosphate oxidase, no gene assigned.
Subsystem: Vitamin B6 metabolism

- H2O + Nicotinamide adenine dinucleotide phosphate + Succinic semialdehyde <-> 2 H+ + Nicotinamide adenine dinucleotide phosphate - reduced + Succinate in the cytosol. succinate-semialdehyde dehydrogenase (NADP) reversible, no gene assigned.
- CO2 + H2O <-> H+ + Bicarbonate in the cytosol. HCO3 equilibration reaction (EC 4.2.1.1), no gene assigned.
Subsystem: Butanoate metabolism

- ATP + (R)-Glycerate -> ADP + H+ + 3-Phospho-D-glycerate in the cytosol. glycerate kinase (EC 2.7.1.31), no gene assigned.
- H+ + 2 Glyoxylate -> CO2 + 2-Hydroxy-3-oxopropanoate in the cytosol. glyoxalate carboligase (EC 4.1.1.47), no gene assigned.
Subsystem: Glyoxylate Metabolism

- H2O + S-Adenosyl-L-methionine + Precorrin 5 -> H+ + Acetate + S-Adenosyl-L-homocysteine + Precorrin 6A in the cytosol. Precorrin 5 <=> Precorrin 6X (EC 2.1.1.152), no gene assigned.
- H+ + Precorrin 8 -> Hydrogenobyrinate in the cytosol. precorrin-8X methylmutase (EC 5.4.99.61), no gene assigned.
Subsystem: Cofactor biosynthesis: Vitamin B12

- 2-Amino-4-hydroxy-6-(erythro-1,2,3-trihydroxypropyl)dihydropteridine triphosphate -> Inorganic triphosphate + 6-Pyruvoyl-5,6,7,8-tetrahydropterin in the cytosol. 6-pyruvoyltetrahydropterin synthase (EC 4.2.3.12), no gene assigned.
Subsystem: Tetrahydrobiopterin

- 2 Hydrogen peroxide -> O2 + 2 H2O in the cytosol. catalase (EC 1.11.1.21, 1.11.1.6), no gene assigned.
Subsystem: ROS Detoxification

- 5 H+ + 3 O2 + 3 Nicotinamide adenine dinucleotide phosphate - reduced + Protoheme -> 3 H2O + 3 Nicotinamide adenine dinucleotide phosphate + Biliverdin + Fe2+ + Carbon monoxide in the cytosol. Heme oxygenase 1 (EC 1.14.99.3), no gene assigned.
- H+ + Nicotinamide adenine dinucleotide phosphate - reduced + Biliverdin -> Nicotinamide adenine dinucleotide phosphate + Bilirubin in the cytosol. Nad(p)h biliverdin reductase (EC 1.3.1.24), no gene assigned.
Subsystem: Heme Degradation

- H+ + Nicotinamide adenine dinucleotide phosphate - reduced + Acetoacetyl-CoA -> Nicotinamide adenine dinucleotide phosphate + (R)-3-Hydroxybutyryl-CoA in the cytosol. acetoacetyl CoA reductase (EC 1.1.1.36), no gene assigned.
- (R)-3-Hydroxybutyryl-CoA + Growing PHB granule -> Coenzyme A + PHB granule in the cytosol. PHB synthetasa, no gene assigned.
Subsystem: PHB byosynthesis

- ATP + Diphosphate <-> ADP + Inorganic triphosphate in the cytosol. polyphosphate kinase, no gene assigned.
Subsystem: Respiration

- O2 + D-Ribulose 1,5-bisphosphate -> 2 H+ + 3-Phospho-D-glycerate + 2-Phosphoglycolate in the cytosol. Ribulose-bisphosphate carboxylase (EC 1.13.11, 4.1.1.39), no gene assigned.
Subsystem: Carbon fixation

- Nicotinamide adenine dinucleotide + Dihydrolipoamide <-> H+ + Nicotinamide adenine dinucleotide - reduced + Lipoamide in the cytosol. Pyruvate dehydrogenase (dihydrolipoamide dehydrogenase) reversible (EC 1.8.1, 1.8.1.4), no gene assigned.
Subsystem: TCA cycle

- Nicotinamide adenine dinucleotide + H2O + L-Glutamate 5-semialdehyde -> 2 H+ + Nicotinamide adenine dinucleotide - reduced + L-Glutamate in the cytosol. puta3 (EC 1.2.1.88, 1.5.1.12), no gene assigned.
Subsystem: Amino Acid Metabolism

- 8 H+ + 6 Reduced ferredoxin + Sulfite -> 3 H2O + 6 Oxidized ferredoxin + Hydrogen sulfide in the cytosol. ferredoxin-sulfite reductase (EC 1.8.7.1), no gene assigned.
Subsystem: Sulfur Cysteine and methionine metabolism

- ATP + dIDP <-> ADP + dITP in the cytosol. nucleoside-diphosphate kinase (ATP_dIDP) (EC 2.7.4.6), no gene assigned.
- ATP + H+ + Sulfate -> Diphosphate + Adenosine 5'-phosphosulfate in the cytosol. sulfate adenylyltransferase (EC 2.7.7.4), no gene assigned.
Subsystem: Nucleotides

- 2 H2O + Cyanophycin (multi-Larginyl-poli [L--aspartic acid]) polimer (n+2) -> L-Aspartate + L-Arginine + Cyanophycin (multi-Larginyl-poli [L--aspartic acid]) polimer (n) in the cytosol. Cyanophycinase, no gene assigned.
- 2 ATP + L-Aspartate + L-Arginine + Cyanophycin (multi-Larginyl-poli [L--aspartic acid]) polimer (n) -> 2 ADP + 2 H+ + 2 Phosphate + Cyanophycin (multi-Larginyl-poli [L--aspartic acid]) polimer (n+2) in the cytosol. Cyanophycin sinthetase, no gene assigned.
Subsystem: cyanophycin metabolism

- Flavin adenine dinucleotide oxidized [cytosol] + Glycerol 3-phosphate [cytosol] -> Dihydroxyacetone phosphate [cytosol] + FADH2 [extracellular space]. glycerol-3-phosphate dehydrogenase (FAD) (EC 1.1.5.3, 1.1.99.5), no gene assigned.
- CO2 + H2O + D-Ribulose 1,5-bisphosphate -> 2 H+ + 2 3-Phospho-D-glycerate in the cytosol. ribulose-bisphosphate carboxylase (EC 4.1.1.39), no gene assigned.
Subsystem: Central Metabolism

- Squalene -> Diploptene in the cytosol. squalene mutase (cyclizing) (EC 5.4.99.17), no gene assigned.
- H2O + Squalene -> Diplopterol in the cytosol. squalene mutase (cyclizing) (EC 4.2.1.129), no gene assigned.
Subsystem: Steroid biosynthesis

- ATP + IDP <-> ADP + ITP in the cytosol. nucleoside-diphosphate kinase (ATP_IDP) (EC 2.7.4.6), no gene assigned.
- Diphosphate + 5-Amino-1-(5-Phospho-D-ribosyl)imidazole-4-carboxamide <-> 5-Phospho-alpha-D-ribose 1-diphosphate + C04051 in the cytosol. adenine phosphoribosyltransferase (EC 2.4.2.7), no gene assigned.
Subsystem: Purine metabolism

- H+ + Nicotinamide adenine dinucleotide phosphate - reduced + 2 Farnesyl diphosphate -> Nicotinamide adenine dinucleotide phosphate + 2 Diphosphate + Squalene in the cytosol. Squalene synthase (EC 2.5.1.21), no gene assigned.
Subsystem: Sterol Metabolism

- Nicotinamide adenine dinucleotide + H2O + beta-Aminopropion aldehyde -> 2 H+ + Nicotinamide adenine dinucleotide - reduced + beta-Alanine in the cytosol. beta-Aminopropion aldehyde_NAD+ oxidoreductase, no gene assigned.
Subsystem: beta-Alanine metabolism

- 0.5 O2 + 2 H2O + Ammonium + Pyridoxal <-> 2 Hydrogen peroxide + Pyridoxamine in the cytosol. pyridoxal oxidase (EC 1.4.3.5), no gene assigned.
Subsystem: Pyridoxine Metabolism

- H+ + 5-Phospho-alpha-D-ribose 1-diphosphate + Nicotinamide -> Diphosphate + NMN in the cytosol. NMN synthetase (EC 2.4.2.12), no gene assigned.
- ATP + H2O + L-Glutamine + Deamino-NAD+ -> H+ + Nicotinamide adenine dinucleotide + Diphosphate + L-Glutamate + AMP in the cytosol. NAD synthase (glutamine-hydrolysing) (EC 6.3.5.1), no gene assigned.
Subsystem: NAD Metabolism

- H+ + Phosphoenolpyruvate + IDP -> Pyruvate + ITP in the cytosol. pyruvate kinase(5) (EC 2.7.1.40), no gene assigned.
- H+ + H2O + CTP -> Ammonium + UTP in the cytosol. dCTP deaminase (EC 3.5.4.13), no gene assigned.
Subsystem: Pyrimidine metabolism

- H+ + Nicotinamide adenine dinucleotide phosphate - reduced <-> Nicotinamide adenine dinucleotide phosphate + H2 in the cytosol. Bidirectional [NiFe] Hydrogenase (EC 1.12.1.3, 1.12.1.5), no gene assigned.
Subsystem: Hydrogen production

- H+ + Pyruvate + Lipoamide -> CO2 + S-Acetyldihydrolipoamide in the cytosol. pyruvate dehydrogenase (lipoamide) (EC 1.2.4.1), no gene assigned.
- Coenzyme A + S-Acetyldihydrolipoamide <-> Acetyl-CoA + Dihydrolipoamide in the cytosol. pyruvate dehydrogenase (dihydrolipoamide) reversible (EC 2.3.1.12, 2.3.1.168), no gene assigned.
Subsystem: Gluconeogenesis

- ATP + L-Aspartate -> ADP + 4-Phospho-L-aspartate in the cytosol. aspartate kinase, irreversible, no gene assigned.
- Nicotinamide adenine dinucleotide + L-Homoserine <-> H+ + Nicotinamide adenine dinucleotide - reduced + L-Aspartate 4-semialdehyde in the cytosol. homoserine dehydrogenase (NADH), no gene assigned.
Subsystem: Glycine, serine, alanine, and threonine metabolism

- Farnesyl diphosphate + 7 Isopentenyl diphosphate -> 7 Diphosphate + all trans Decaprenyl diphosphate in the cytosol. decaprenyl synthase (EC 2.5.1.91), no gene assigned.
- Isopentenyl diphosphate + all trans Decaprenyl diphosphate -> Diphosphate + Undecaprenyl diphosphate in the cytosol. undecaprenyl-diphosphate synthase, no gene assigned.
Subsystem: Polyprenyl Metabolism

- O2 + Phenylpyruvate -> CO2 + 2-Hydroxyphenylacetate in the cytosol. Phenylpyruvate_oxygen oxidoreductase (hydroxylating,decarboxylating) (EC 1.13.11.27), no gene assigned.
Subsystem: Phenylalanine metabolism

- Bicarbonate [extracellular space] <-> Bicarbonate [periplasm]. Bicarbonate transport via diffusion (extracellular to periplasm), no gene assigned.
Subsystem: Transport, Outer Membrane

- D-Fructose 6-phosphate + UDPglucose -> H+ + UDP + Sucrose 6-phosphate in the cytosol. sucrose phosphate synthase (EC 2.4.1.14), no gene assigned.
- H2O + Sucrose 6-phosphate -> Phosphate + Sucrose in the cytosol. sucrose-phosphate phosphatase (EC 3.1.3.24), no gene assigned.
Subsystem: Glycogen and sucrose metabolism

- H+ + 3,4-Dihydroxymandelaldehyde + Nicotinamide adenine dinucleotide - reduced <-> 3,4-Dihydroxyphenylethyleneglycol + Nicotinamide adenine dinucleotide in the cytosol. 3,4-Dihydroxyphenylethyleneglycol_NAD+ oxidoreductase (EC 1.1.1.1), no gene assigned.
- 3-(4-Hydroxyphenyl)pyruvate + O2 -> CO2 + Homogentisate in the cytosol. 4-Hydroxyphenylpyruvate_oxygen oxidoreductase (EC 1.13.11.27), no gene assigned.
Subsystem: Tyrosine metabolism

- Farnesyl diphosphate + Isopentenyl diphosphate -> Diphosphate + Geranylgeranyl diphosphate in the cytosol. farnesyltranstransferase (EC 2.5.1.29), no gene assigned.
Subsystem: Cholesterol metabolism

- Oxidized ferredoxin + L-Cysteine + L-Tyrosine + 1-deoxy-D-xylulose -> H+ + CO2 + H2O + Pyruvate + Ammonium + Reduced ferredoxin + 4-Hydroxy-benzyl alcohol + 4-Methyl-5-(2-hydroxyethyl)-thiazole in the cytosol. thiazole synthesis from xylulose, no gene assigned.
Subsystem: Thiamin Biosynthesis

- 2 H+ + 5-amino-1-(5-phospho-D-ribosyl)imidazole -> Phosphate + 4-Amino-5-hydroxymethyl-2-methylpyrimidine + Glycolaldehyde in the cytosol. 4-amino-5-hydroxymethyl-2-methylpyrimidine synthetase, no gene assigned.
Subsystem: Thiamine metabolism

- ATP + L-Cysteine + D-4'-Phosphopantothenate -> H+ + Diphosphate + AMP + N-((R)-4-Phosphopantothenoyl)-L-cysteine in the cytosol. 4'-Phosphopantothenate:L-cysteine ligase (EC 6.3.2, 6.3.2.5), no gene assigned.
Subsystem: CoA Biosynthesis

- Carbon monoxide [extracellular space] <-> Carbon monoxide [periplasm]. co transport via diffusion (extracellular to periplasm), no gene assigned.
Subsystem: Transport, extracellular

- H2O + L-Arginine -> Urea + Ornithine in the cytosol. arginase (EC 3.5.3.1), no gene assigned.
Subsystem: Urea cycle/amino group metabolism

- ATP + D-Ribulose 5-phosphate -> ADP + H+ + D-Ribulose 1,5-bisphosphate in the cytosol. phosphoribulokinase (EC 2.7.1.19), no gene assigned.
Subsystem: Calvin cycle/Pentose phosphate pathway

- Dihydroneopterin -> Glycolaldehyde + 2-Amino-4-hydroxy-6-hydroxymethyl-7,8-dihydropteridine in the cytosol. dihydroneopterin aldolase, no gene assigned.
- 4-Aminobenzoate + 2-Amino-4-hydroxy-6-hydroxymethyl-7,8-dihydropteridine -> H2O + Dihydropteroate in the cytosol. Dihydropteroate synthase, no gene assigned.
Subsystem: Folate biosynthesis

- ATP + H2O -> ADP + Phosphate + H+ in the cytosol. Nucleoside-triphosphatase (ATP) (EC 3.6.1.15, 3.6.1.3, 3.6.1.5), no gene assigned.
Subsystem: Biomass and maintenance functions

- H+ + UTP + D-Glucose 1-phosphate <-> Diphosphate + UDPglucose in the cytosol. UTP-glucose-1-phosphate uridylyltransferase, no gene assigned.
- ATP + D-Galactose -> ADP + H+ + alpha-D-Galactose 1-phosphate in the cytosol. galactokinase, no gene assigned.
Subsystem: Galactose metabolism

- CO2 + 5-amino-1-(5-phospho-D-ribosyl)imidazole <-> H+ + 5-amino-1-(5-phospho-D-ribosyl)imidazole-4-carboxylate in the cytosol. phosphoribosylaminoimidazole carboxylase (EC 4.1.1.21), no gene assigned.
Subsystem: IMP Biosynthesis

- ATP [cytosol] + H2O [cytosol] + Urea [periplasm] -> ADP [cytosol] + H+ [cytosol] + Phosphate [cytosol] + Urea [cytosol]. Urea transport via ABC system (periplasm), no gene assigned.
Subsystem: Transport, ABC system

- H+ + L-Threonine O-3-phosphate -> CO2 + D-1-Aminopropan-2-ol O-phosphate in the cytosol. threonine-phosphate decarboxylase, no gene assigned.
Subsystem: Vitamin B12 metabolism

- ATP + H+ + Pantetheine 4'-phosphate <-> Diphosphate + Dephospho-CoA in the cytosol. pantetheine-phosphate adenylyltransferase, no gene assigned.
Subsystem: COA SYNTHESIS

- Nicotinamide adenine dinucleotide + H2O + Indole-3-acetaldehyde -> 2 H+ + Nicotinamide adenine dinucleotide - reduced + Indole-3-acetate in the cytosol. aldehyde dehydrogenase (indole-3-acetaldehyde, NAD) (EC 1.2.1.3), no gene assigned.
Subsystem: Tryptophan metabolism

- ATP + D-Alanyl-D-alanine + Reduced ferredoxin + UDP-N-acetylmuramoyl-L-alanyl-gamma-D-glutamyl-L-lysine -> ADP + Phosphate + Oxidized ferredoxin + UDP-N-acetylmuramoyl-L-alanyl-gamma-D-glutamyl-L-lysyl-D-alanyl-D-alanine in the cytosol. UDP-N-acetylmuramoyl-L-alanyl-D-glutamyl-L-lysyl-D-alanyl-D-alanine synthetase (gamma-glutamate) (EC 6.3.2.10), no gene assigned.
Subsystem: Peptidoglycan Metabolism

- Hydrogen peroxide + 2 Reduced glutathione <-> 2 H2O + Oxidized glutathione in the cytosol. glutathione peridoxase, no gene assigned.
- H2O + Reduced glutathione -> L-Glutamate + Cys-Gly in the cytosol. glutathione hydralase (periplasmic) (EC 3.4.19, 3.4.19.13), no gene assigned.
Subsystem: Glutathione metabolism

- Nicotinamide adenine dinucleotide + 3-Phospho-D-glycerate -> H+ + Nicotinamide adenine dinucleotide - reduced + 3-Phosphohydroxypyruvate in the cytosol. phosphoglycerate dehydrogenase reversible (EC 1.1.1.95), no gene assigned.
- 5,6,7,8-Tetrahydrofolate + L-Serine <-> H2O + Glycine + 5,10-Methylenetetrahydrofolate in the cytosol. glycine hydroxymethyltransferase, reversible (EC 2.1.2.1), no gene assigned.
Subsystem: Glycine and Serine Metabolism

- ATP + H2O + Co2+ + Hydrogenobyrinate a,c diamide -> ADP + 2 H+ + Phosphate + Cob(II)yrinate a,c diamide in the cytosol. cobaltochelatase (EC 6.6.1.2), no gene assigned.
Subsystem: Cofactor and Prosthetic Group Biosynthesis, Porphyrin and Chlorophyll Metabolism

- L-Glutamate 1-semialdehyde -> 5-Amino-4-oxopentanoate in the cytosol. glutamate-1-semialdehyde aminotransferase, no gene assigned.
Subsystem: Heme synthesis

- D-Glucose 6-phosphate -> 1D-myo-Inositol 1-phosphate in the cytosol. myo-Inositol-1-phosphate synthase (EC 5.5.1.4), no gene assigned.
Subsystem: Inositol phosphate metabolism

- 3 H+ + 3 Nicotinamide adenine dinucleotide phosphate - reduced + Geranylgeranyl diphosphate -> 3 Nicotinamide adenine dinucleotide phosphate + Phytyl diphosphate in the cytosol. geranylgeranyl diphosphate reductase (EC 1.3.1.83), no gene assigned.
Subsystem: Terpenoid Biosynthesis

- chorismate + Ammonium -> H+ + Pyruvate + H2O + Anthranilate in the cytosol. Anthranilate synthase 2 (EC 4.1.3.27), no gene assigned.
Subsystem: Phenylalanine, tyrosine and tryptophan biosynthesis

- Nicotinamide adenine dinucleotide + H2O + D-Glyceraldehyde <-> 2 H+ + Nicotinamide adenine dinucleotide - reduced + (R)-Glycerate in the cytosol. D-Glyceraldehyde dehydrogenase (EC 1.2.1.3), no gene assigned.
Subsystem: Glycerolipid metabolism

- S-Adenosyl-L-methionine + Demethylphylloquinone -> H+ + S-Adenosyl-L-homocysteine + Phylloquinone in the cytosol. demethylphylloquinone methyltransferase (EC 2.1.1.163), no gene assigned.
Subsystem: Phylloquinone biosynthesis

- L-Serine -> Pyruvate + Ammonium in the cytosol. L-serine ammonia-lyase (EC 4.3.1.15, 4.3.1.17, 4.3.1.19), no gene assigned.
Subsystem: Glycine, serine and threonine metabolism

- Acetyl-CoA + L-Serine -> Coenzyme A + O-Acetyl-L-serine in the cytosol. serine O-acetyltransferase, irreversible, no gene assigned.
Subsystem: Methionine and cysteine metabolism

- ATP + Glycine + 5-Phospho-beta-D-ribosylamine -> ADP + H+ + Phosphate + N1-(5-Phospho-D-ribosyl)glycinamide in the cytosol. phosphoribosylglycinamide synthetase, no gene assigned.
- ATP + L-Aspartate + 5-amino-1-(5-phospho-D-ribosyl)imidazole-4-carboxylate <-> ADP + H+ + Phosphate + (S)-2-[5-Amino-1-(5-phospho-D-ribosyl)imidazole-4-carboxamido]succinate in the cytosol. phosphoribosylaminoimidazolesuccinocarboxamide synthase, no gene assigned.
Subsystem: Purine synthesis

- 2 H+ + H2O + Urea -> CO2 + 2 Ammonium in the cytosol. urease (EC 3.5.1.5), no gene assigned.
Subsystem: UREA CYCLE

- H+ + Oxalate -> CO2 + Formate in the cytosol. oxalate decarboxylase (EC 4.1.1.2), no gene assigned.
Subsystem: Photorespiration/Glyoxylate Degredation

- O2 [thylakoid lumen] <-> O2 [cytosol]. O2 transport (diffusion), lumen, no gene assigned.
- H2O [thylakoid lumen] <-> H2O [cytosol]. H2O transport via diffusion (tilacoid), no gene assigned.
Subsystem: Transport: Thylakoid Membrane

- H2O + UDP-N-acetyl-D-glucosamine <-> H+ + UDP + N-Acetyl-D-mannosamine in the cytosol. UDP-N-acetyl-D-glucosamine 2-epimerase (Hydrolysis) (EC 3.2.1.183, 5.1.3.14, 5.1.3.7), no gene assigned.
Subsystem: Aminosugar metabolism

- (S)-2-Acetolactate + H+ <-> CO2 + R-Acetoin in the cytosol. Acetolactate decarboxylase (EC 4.1.1.5), no gene assigned.
Subsystem: Carbohydrate Metabolism